AGORA2 Escherichia coli KTE174: Others
Organism: Escherichia coli KTE174
6 reactions and 8 genes.

- L-Carnitinyl-CoA <=> crotonobetainyl-CoA + Water in the cytosol. Carnityl-CoA dehydratse (EC 4.2.1.149), encoded by WKQ_RS22250 or WP_000004399.1.
- 2,3-Dihydroxybenzoate + ATP + proton => (2,3-Dihydroxybenzoyl)adenylate + Diphosphate in the cytosol. 2,3-dihydroxybenzoate adenylate synthase (EC 2.7.7.58), encoded by WKQ_RS19665.
- L-Arginyl-Protein + Water + proton <=> Ammonium + Protein L-citrulline in the cytosol. Protein arginine iminohydrolase, encoded by WKQ_RS19945.
- Nicotinamide adenine dinucleotide phosphate + Protein dithiol <=> proton + Nicotinamide adenine dinucleotide phosphate - reduced + Protein disulfide in the cytosol. NADPH protein-disulfide oxidoreductase, encoded by WKQ_RS01040.
- ATP + Dephospho-CoA + proton <=> Adenine + 2-(5-triphosphoribosyl)-3-dephospho-CoA in the cytosol. triphosphoribosyl-dephospho-CoA synthase, encoded by WP_001295473.1 or WKQ_RS09845.
- Water + Peptide-L-methionine + Oxidized thioredoxin <=> Peptide-L-methionine (R)-S-oxide + Reduced thioredoxin in the cytosol. Peptide-methionine thioredoxin-disulfide S-oxidoreductase, encoded by WKQ_RS13565.